Mergem of iABA974 (mergem v1.1.0) (AzizBenA/iABA974_SoF1_GEM): Exchange/demand reaction
Organism: an organism or community that the file does not name
16 reactions.
The model file names no subsystems; reactions are grouped by the subsystem or pathway that their identifiers have in BiGG, VMH, KEGG or MetaCyc, so a group may be only a fragment of its pathway.

Boundary reactions, extracellular space, closed by default: Cellobiose; D-Galacturonate; Guanine; Bicarbonate; Maltotriose; Melibiose; Nitrate; Putrescine; Raffinose; D-Ribose; Ethanol.

Boundary reactions, extracellular space, both ways: Co2+; Copper; Potassium; Molybdate; Zinc.